One subsystem of all_models_refined (auz107/DS_Lab), a genome-scale metabolic model of Clostridium beijerinckii: 10 reactions and 25 genes.

reaction | equation | compartment | EC | gene rule | PMID
25DHGR | e2maa + h + nadph <=> emhbut + nadp | cytosol | - | Cbei_3512 or Cbei_3724 | -
Transfer of acetyl-coa from the cytoplasm to the cell wall compartment | 4ohbut + accoa => 4hbcoa + ac | cytosol | - | Cbei_2103 | -
AMIDOT | anNH + h2o => archdnt + etha | cytosol | - | Cbei_2128 | -
CHOACT | accoa + chlamph <=> chlamph3ac + coa | cytosol | - | Cbei_3515 or Cbei_3217 or Cbei_2295 | -
DGCYC | 2 gtp <=> cdiGMP + 2 ppi | cytosol | - | Cbei_1087 or Cbei_3314 or Cbei_3076 or Cbei_0654 or Cbei_2933 or Cbei_2900 or Cbei_4808 or Cbei_4701 or Cbei_4617 or Cbei_4238 or Cbei_4165 or Cbei_1769 or Cbei_3707 | -
DIMBOA | dimboagluc + h2o => dimboa + glc-D | cytosol | - | Cbei_4566 or Cbei_1477 or Cbei_3814 | -
LNMRNGLC | h2o + lnmrn <=> accyhy + glc-D | cytosol | - | Cbei_4566 or Cbei_1477 or Cbei_3814 | -
LOTSTR | h2o + lotstra <=> 2hdx2mbn + glc-D | cytosol | - | Cbei_4566 or Cbei_1477 or Cbei_3814 | -
DKH | dkdi + h2o <=> dkh + 2 h | cytosol | - | Cbei_4548 | -
PSLP | h2o + slp-L => pi + sl-L | cytosol | - | Cbei_0040 | -

Subsystem: Unassigned